A KEGG organism pathway
Organism: Vreelandella venusta Y2 (Prokaryotes > Bacteria > other Gammaproteobacteria > Vreelandella)
The steps and any description are KEGG's general ones. This genome's genes are matched to them by orthology.
Only part of this genome's gene assignments is listed here.

Interactions and regulation (reference wiring, genes placed by orthology)
* CLM76_09130 [iscS] activates CLM76_01685 [TST]/CLM76_17270 [TST].
* CLM76_09130 [iscS] activates CLM76_02430 [tusA]/CLM76_13025 [tusA].
* CLM76_09130 [iscS] activates CLM76_12400 [moeB].
* dsrH activates tusC.
* CLM76_15145 [tusE] activates CLM76_11800 [mnmA] by binding.

Genes
* CLM76_11800: tRNA 2-thiouridine(34) synthase MnmA [K00566; EC 2.8.1.13]
* CLM76_01685: sulfurtransferase [K01011; EC 2.8.1.1, 2.8.1.2]
* CLM76_17270: sulfurtransferase [K01011; EC 2.8.1.1, 2.8.1.2]
* thiS (CLM76_06395): sulfur carrier protein [K03154]
* CLM76_14410: molybdopterin synthase catalytic subunit MoaE [K03635; EC 2.8.1.12]
* moaC (CLM76_14405): cyclic pyranopterin monophosphate synthase MoaC [K03637; EC 4.6.1.17]
* moaB (CLM76_08050): molybdenum cofactor biosynthesis protein B [K03638; EC 2.7.7.75]
* moaA (CLM76_07985): GTP 3',8-cyclase MoaA [K03639; EC 4.1.99.22]
* CLM76_02430: recombinase [K04085; EC 2.8.1.-]
* CLM76_13025: sulfurtransferase TusA [K04085; EC 2.8.1.-]
* CLM76_09130: IscS subfamily cysteine desulfurase [K04487; EC 2.8.1.7]
* tusC (CLM76_15135): tRNA 2-thiouridine synthesizing protein C [K07236]
* dsrH (CLM76_15140): tRNA 2-thiouridine synthesizing protein B [K07237]
* CLM76_15145: sulfurtransferase TusE [K11179; EC 2.8.1.-]
* CLM76_12400: molybdopterin-synthase adenylyltransferase MoeB [K21029; EC 2.7.7.80]

The pathway described above: Sulfur relay system - Vreelandella venusta Y2
KEGG pathway hhh04122
Class: Genetic Information Processing > Folding, sorting and degradation
